1590.4735 (emmamglass/ProbioticsAndWomensHealth): Ubiquinone and other terpenoid-quinone biosynthesis
Organism: Lactiplantibacillus plantarum
11 reactions and 22 genes.
The model file names no subsystems; reactions are grouped by the subsystem or pathway that their identifiers have in BiGG, VMH, KEGG or MetaCyc, so a group may be only a fragment of its pathway.
Gene identifiers with a prefix, such as mdv:C5Q96_00430, appear to be sequence matches in KEGG and can belong to other species.

reaction | equation | compartment | EC | gene rule | PMID
rxn37937_c: Tyrosine Transaminase | L-Tyrosine + 2-Oxoglutarate <-> p-hydroxyphenylpyruvate + L-Glutamate | cytosol | 2.6.1.1, 2.6.1.5, 2.6.1.57 | mdv:C5Q96_00430 or nev:NTE_01950 or lps:LPST_C2102 | -
rxn04673_c: rxn04673 | 1-4-Dihydroxy-2-naphthoate + Phytyl diphosphate -> Demethylphylloquinone + CO2 + PPi + 2 H+ | cytosol | 2.5.1.- | lpl:lp_1135 or lpj:JDM1_1443 or lps:LPST_C1220 | -
rxn04674_c: rxn04674 | S-Adenosyl-L-methionine + Demethylphylloquinone -> Vitamin K1 + S-Adenosyl-homocysteine + H+ | cytosol | 2.1.1.163 | laj:A0128_20985 or lpl:lp_3431 | -
rxn15783_c: R08774 | S-Adenosyl-L-methionine + 2-Polyprenyl-6-methoxy-1,4-benzoquinone <-> 2-Polyprenyl-3-methyl-6-methoxy-1,4-benzoquinone + S-Adenosyl-homocysteine + H+ | cytosol | 2.1.1.201 | laj:A0128_20985 or lpl:lp_3431 | -
rxn06831_c: S-Adenosyl-L-Methione:Demethylmenaquinone Methyltransferase | S-Adenosyl-L-methionine + 2dmmq7 <-> S-Adenosyl-homocysteine + H+ + mql7 | cytosol | 2.1.1.163 | laj:A0128_20985 or lpl:lp_3431 | -
rxn16584_c: S-adenosyl-L-methione:demethylmenaquinol methyltransferase | Demethylmenaquinol + S-Adenosyl-L-methionine <-> S-Adenosyl-homocysteine + H+ + Menaquinol | cytosol | 2.1.1.163 | laj:A0128_20985 or lpl:lp_3431 | -
rxn11156_c: Nadh:Menaquinone Oxidoreductase | mql7 + NADH + H+ <-> Menaquinol + NAD | cytosol | 1.6.5.2 | bxi:BK049_18285 or csr:Cspa_c37650 or cse:Cseg_0327 or das:Daes_0512 or pcm:AY601_1869 or vow:A9237_16130 or mgk:FSB76_12700 or brz:CFK38_03820 or lko:ABN16_07990 or lps:LPST_C2659 | -
rxn03397_c | 2-Octaprenyl-6-methoxy-1,4-benzoquinone + S-Adenosyl-L-methionine -> 2-Octaprenyl-3-methyl-6-methoxy-1,4-benzoquinone + S-Adenosyl-homocysteine + H+ | cytosol | 2.1.1.201 | laj:A0128_20985 or lpl:lp_3431 | -
rxn33766_c: 4-hydroxy-3-polyprenylbenzoate carboxy-lyase | 2-Polyprenylphenol + CO2 <-> 4-Hydroxy-3-polyprenylbenzoate + H+ | cytosol | 4.1.1.- | kpn:KPN_01161 or mft:XA26_16670 | -
rxn23800_c: RXN-2562 | delta-Tocopherol + S-Adenosyl-L-methionine -> beta-Tocopherol + S-Adenosyl-homocysteine + H+ | cytosol | 2.1.1.95 | rev:HUE57_04210 or mmt:Metme_4394 | -
rxn27334_c: S-adenosyl-L-methionine:gamma-tocopherol 5-O-methyltransferase | gamma-Tocopherol + S-Adenosyl-L-methionine -> Vitamin E + S-Adenosyl-homocysteine + H+ | cytosol | 2.1.1.95 | rev:HUE57_04210 or mmt:Metme_4394 | -